Pathway: alpha-Linolenic acid metabolism - Flavobacterium psychrophilum V4-24
KEGG pathway fpw00592
Organism: Flavobacterium psychrophilum V4-24 (Prokaryotes > Bacteria > Bacteroidota > Flavobacterium)
Derived from the reference map by orthology, which does not show that the pathway is active here.
Only part of this genome's gene assignments is listed here.
Class: Metabolism > Lipid metabolism

Reactions:
  3-Oxo-OPC8-CoA => OPC6-CoA. OPC6-CoA + Acetyl-CoA <=> CoA + 3-Oxo-OPC8-CoA (R07891, EC 2.3.1.16). Catalysed by acetyl-CoA acyltransferase: IA04_08300.
  3-Oxo-OPC6-CoA => OPC4-CoA. OPC4-CoA + Acetyl-CoA <=> CoA + 3-Oxo-OPC6-CoA (R07895, EC 2.3.1.16). Catalysed by acetyl-CoA acyltransferase: IA04_08300.
  3-Oxo-OPC4-CoA => (+)-7-Isojasmonic acid CoA. (+)-7-Isojasmonic acid CoA + Acetyl-CoA <=> CoA + 3-Oxo-OPC4-CoA (R07899, EC 2.3.1.16). Catalysed by acetyl-CoA acyltransferase: IA04_08300.
